Transport, Outer Membrane Porin in Escherichia coli Nissle 1917 (part 2 of 3)
Subsystem of Escherichia_coli_Nissle_1917_SEED_model (chan-csu/modelEcnLggExoMetabolomes), a genome-scale metabolic model of Escherichia coli Nissle 1917. It holds 276 reactions and 8 genes.
The model file names no subsystems; reactions are grouped by the subsystem or pathway that their identifiers have in BiGG, VMH, KEGG or MetaCyc, so a group may be only a fragment of its pathway.

- L-Fucose [extracellular space] <=> L-Fucose [periplasm]. L-fucose transport via diffusion (extracellular to periplasm), encoded by ECOLIN_RS08090 or ECOLIN_RS01820 or ECOLIN_RS04920 or ECOLIN_RS12935. MetaNetX MNXR99704. PROTEIN_ASSOCIATION:(ECOLIN_RS08090 or ECOLIN_RS01820 or ECOLIN_RS04920 or ECOLIN_RS12935)
- Fumarate [extracellular space] <=> Fumarate [periplasm]. Fumarate transport via diffusion (extracellular to periplasm), encoded by ECOLIN_RS08090 or ECOLIN_RS01820 or ECOLIN_RS04920 or ECOLIN_RS12935. MetaNetX MNXR99715. PROTEIN_ASSOCIATION:(ECOLIN_RS08090 or ECOLIN_RS01820 or ECOLIN_RS04920 or ECOLIN_RS12935)
- Fe2+ [extracellular space] <=> Fe2+ [periplasm]. Iron (II) transport via diffusion (extracellular to periplasm), encoded by ECOLIN_RS01820 or ECOLIN_RS08090 or ECOLIN_RS12935 or ECOLIN_RS04920. MetaNetX MNXR99505. PROTEIN_ASSOCIATION:(ECOLIN_RS01820 or ECOLIN_RS08090 or ECOLIN_RS12935 or ECOLIN_RS04920)
- NMN [extracellular space] <=> NMN [periplasm]. NMN transport via diffusion (extracellular to periplasm), encoded by ECOLIN_RS08090 or ECOLIN_RS01820 or ECOLIN_RS04920 or ECOLIN_RS12935. MetaNetX MNXR101972. PROTEIN_ASSOCIATION:(ECOLIN_RS08090 or ECOLIN_RS01820 or ECOLIN_RS04920 or ECOLIN_RS12935)
- Nitrite [extracellular space] <=> Nitrite [periplasm]. Nitrite transport via diffusion (extracellular to periplasm), encoded by ECOLIN_RS08090 or ECOLIN_RS01820 or ECOLIN_RS04920 or ECOLIN_RS12935. MetaNetX MNXR101912. PROTEIN_ASSOCIATION:(ECOLIN_RS08090 or ECOLIN_RS01820 or ECOLIN_RS04920 or ECOLIN_RS12935)
- GDP [extracellular space] <=> GDP [periplasm]. GDP transport via diffusion (extracellular to periplasm), encoded by ECOLIN_RS12935 or ECOLIN_RS04920 or ECOLIN_RS08090 or ECOLIN_RS01820. MetaNetX MNXR100096. PROTEIN_ASSOCIATION:(ECOLIN_RS12935 or ECOLIN_RS04920 or ECOLIN_RS08090 or ECOLIN_RS01820)
- Trimethylamine [extracellular space] <=> Trimethylamine [periplasm]. Trimethylamine transport via diffusion (extracellular to periplasm), encoded by ECOLIN_RS08090 or ECOLIN_RS01820 or ECOLIN_RS04920 or ECOLIN_RS12935. MetaNetX MNXR104884. PROTEIN_ASSOCIATION:(ECOLIN_RS08090 or ECOLIN_RS01820 or ECOLIN_RS04920 or ECOLIN_RS12935)
- Trimethylamine N-oxide [extracellular space] <=> Trimethylamine N-oxide [periplasm]. Trimethylamine N-oxide transport via diffusion (extracellular to periplasm), encoded by ECOLIN_RS08090 or ECOLIN_RS01820 or ECOLIN_RS04920 or ECOLIN_RS12935. MetaNetX MNXR104882. PROTEIN_ASSOCIATION:(ECOLIN_RS08090 or ECOLIN_RS01820 or ECOLIN_RS04920 or ECOLIN_RS12935)
- Trehalose [extracellular space] <=> Trehalose [periplasm]. Trehalose transport via diffusion (extracellular to periplasm), encoded by ECOLIN_RS08090 or ECOLIN_RS01820 or ECOLIN_RS04920 or ECOLIN_RS12935. MetaNetX MNXR104933. PROTEIN_ASSOCIATION:(ECOLIN_RS08090 or ECOLIN_RS01820 or ECOLIN_RS04920 or ECOLIN_RS12935)
- L-Tryptophan [extracellular space] <=> L-Tryptophan [periplasm]. L-tryptophan transport via diffusion (extracellular to periplasm), encoded by ECOLIN_RS08090 or ECOLIN_RS01820 or ECOLIN_RS04920 or ECOLIN_RS12935. MetaNetX MNXR104949. PROTEIN_ASSOCIATION:(ECOLIN_RS08090 or ECOLIN_RS01820 or ECOLIN_RS04920 or ECOLIN_RS12935)
- Thiosulfate [extracellular space] <=> Thiosulfate [periplasm]. Thiosulfate transport via diffusion (extracellular to periplasm), encoded by ECOLIN_RS08090 or ECOLIN_RS01820 or ECOLIN_RS04920 or ECOLIN_RS12935. MetaNetX MNXR104966. PROTEIN_ASSOCIATION:(ECOLIN_RS08090 or ECOLIN_RS01820 or ECOLIN_RS04920 or ECOLIN_RS12935)
- L-Tyrosine [extracellular space] <=> L-Tyrosine [periplasm]. L-tyrosine transport via diffusion (extracellular to periplasm), encoded by ECOLIN_RS08090 or ECOLIN_RS01820 or ECOLIN_RS04920 or ECOLIN_RS12935. MetaNetX MNXR105002. PROTEIN_ASSOCIATION:(ECOLIN_RS08090 or ECOLIN_RS01820 or ECOLIN_RS04920 or ECOLIN_RS12935)
- Uracil [extracellular space] <=> Uracil [periplasm]. Uracil transport via diffusion (extracellular to periplasm), encoded by ECOLIN_RS08090 or ECOLIN_RS01820 or ECOLIN_RS04920 or ECOLIN_RS12935. MetaNetX MNXR105147. PROTEIN_ASSOCIATION:(ECOLIN_RS08090 or ECOLIN_RS01820 or ECOLIN_RS04920 or ECOLIN_RS12935)
- Urea [extracellular space] <=> Urea [periplasm]. Urea transport via diffusion (extracellular to periplasm), encoded by ECOLIN_RS08090 or ECOLIN_RS01820 or ECOLIN_RS04920 or ECOLIN_RS12935. MetaNetX MNXR105156. PROTEIN_ASSOCIATION:(ECOLIN_RS08090 or ECOLIN_RS01820 or ECOLIN_RS04920 or ECOLIN_RS12935)
- L-Valine [extracellular space] <=> L-Valine [periplasm]. L-valine transport via diffusion (extracellular to periplasm), encoded by ECOLIN_RS08090 or ECOLIN_RS01820 or ECOLIN_RS04920 or ECOLIN_RS12935. MetaNetX MNXR105190. PROTEIN_ASSOCIATION:(ECOLIN_RS08090 or ECOLIN_RS01820 or ECOLIN_RS04920 or ECOLIN_RS12935)
- Xanthine [extracellular space] <=> Xanthine [periplasm]. Xanthine transport via diffusion (extracellular to periplasm), encoded by ECOLIN_RS08090 or ECOLIN_RS01820 or ECOLIN_RS04920 or ECOLIN_RS12935. MetaNetX MNXR105226. PROTEIN_ASSOCIATION:(ECOLIN_RS08090 or ECOLIN_RS01820 or ECOLIN_RS04920 or ECOLIN_RS12935)
- D-Xylose [extracellular space] <=> D-Xylose [periplasm]. D-xylose transport via diffusion (extracellular to periplasm), encoded by ECOLIN_RS08090 or ECOLIN_RS01820 or ECOLIN_RS04920 or ECOLIN_RS12935. MetaNetX MNXR105270. PROTEIN_ASSOCIATION:(ECOLIN_RS08090 or ECOLIN_RS01820 or ECOLIN_RS04920 or ECOLIN_RS12935)
- 4-Aminobutanoate [extracellular space] <=> 4-Aminobutanoate [periplasm]. 4-aminobutyrate transport via diffusion (extracellular to periplasm), encoded by ECOLIN_RS08090 or ECOLIN_RS01820 or ECOLIN_RS04920 or ECOLIN_RS12935. MetaNetX MNXR94993. PROTEIN_ASSOCIATION:(ECOLIN_RS08090 or ECOLIN_RS01820 or ECOLIN_RS04920 or ECOLIN_RS12935)
- 2',3'-Cyclic AMP [extracellular space] <=> 2',3'-Cyclic AMP [periplasm]. 23cAMP transport via diffusion (extracellular to periplasm), encoded by ECOLIN_RS08090 or ECOLIN_RS01820 or ECOLIN_RS04920 or ECOLIN_RS12935. MetaNetX MNXR94718. PROTEIN_ASSOCIATION:(ECOLIN_RS08090 or ECOLIN_RS01820 or ECOLIN_RS04920 or ECOLIN_RS12935)
- 2',3'-Cyclic CMP [extracellular space] <=> 2',3'-Cyclic CMP [periplasm]. 23cCMP transport via diffusion (extracellular to periplasm), encoded by ECOLIN_RS08090 or ECOLIN_RS01820 or ECOLIN_RS04920 or ECOLIN_RS12935. MetaNetX MNXR94720. PROTEIN_ASSOCIATION:(ECOLIN_RS08090 or ECOLIN_RS01820 or ECOLIN_RS04920 or ECOLIN_RS12935)
- 2',3'-Cyclic UMP [extracellular space] <=> 2',3'-Cyclic UMP [periplasm]. 23cUMP transport via diffusion (extracellular to periplasm), encoded by ECOLIN_RS08090 or ECOLIN_RS01820 or ECOLIN_RS04920 or ECOLIN_RS12935. MetaNetX MNXR94726. PROTEIN_ASSOCIATION:(ECOLIN_RS08090 or ECOLIN_RS01820 or ECOLIN_RS04920 or ECOLIN_RS12935)
- 2',3'-Cyclic GMP [extracellular space] <=> 2',3'-Cyclic GMP [periplasm]. 23cGMP transport via diffusion (extracellular to periplasm), encoded by ECOLIN_RS08090 or ECOLIN_RS01820 or ECOLIN_RS04920 or ECOLIN_RS12935. MetaNetX MNXR94721. PROTEIN_ASSOCIATION:(ECOLIN_RS08090 or ECOLIN_RS01820 or ECOLIN_RS04920 or ECOLIN_RS12935)
- 3 AMP [extracellular space] <=> 3 AMP [periplasm]. 3AMP transport via diffusion (extracellular to periplasm), encoded by ECOLIN_RS08090 or ECOLIN_RS01820 or ECOLIN_RS04920 or ECOLIN_RS12935. MetaNetX MNXR94857. PROTEIN_ASSOCIATION:(ECOLIN_RS08090 or ECOLIN_RS01820 or ECOLIN_RS04920 or ECOLIN_RS12935)
- 3 CMP [extracellular space] <=> 3 CMP [periplasm]. 3CMP transport via diffusion (extracellular to periplasm), encoded by ECOLIN_RS08090 or ECOLIN_RS01820 or ECOLIN_RS04920 or ECOLIN_RS12935. MetaNetX MNXR94861. PROTEIN_ASSOCIATION:(ECOLIN_RS08090 or ECOLIN_RS01820 or ECOLIN_RS04920 or ECOLIN_RS12935)
- Ethanesulfonate [extracellular space] <=> Ethanesulfonate [periplasm]. Ethanesulfonate transport via diffusion (extracellular to periplasm), encoded by ECOLIN_RS08090 or ECOLIN_RS01820 or ECOLIN_RS04920 or ECOLIN_RS12935. MetaNetX MNXR97978. PROTEIN_ASSOCIATION:(ECOLIN_RS08090 or ECOLIN_RS01820 or ECOLIN_RS04920 or ECOLIN_RS12935)
- Butanesulfonate [extracellular space] <=> Butanesulfonate [periplasm]. Butanesulfonate transport via diffusion (extracellular to periplasm), encoded by ECOLIN_RS08090 or ECOLIN_RS01820 or ECOLIN_RS04920 or ECOLIN_RS12935. MetaNetX MNXR96351. PROTEIN_ASSOCIATION:(ECOLIN_RS08090 or ECOLIN_RS01820 or ECOLIN_RS04920 or ECOLIN_RS12935)
- Lipoate [extracellular space] <=> Lipoate [periplasm]. Lipoate transport via diffusion (extracellular to periplasm), encoded by ECOLIN_RS04920 or ECOLIN_RS08090 or ECOLIN_RS12935 or ECOLIN_RS01820. MetaNetX MNXR101092. PROTEIN_ASSOCIATION:(ECOLIN_RS04920 or ECOLIN_RS08090 or ECOLIN_RS12935 or ECOLIN_RS01820)
- Beta D-Galactose [extracellular space] <=> Beta D-Galactose [periplasm]. Beta D-galactose transport via diffusion (extracellular to periplasm), encoded by ECOLIN_RS04920 or ECOLIN_RS12935 or ECOLIN_RS01820 or ECOLIN_RS08090. MetaNetX MNXR99953. PROTEIN_ASSOCIATION:(ECOLIN_RS04920 or ECOLIN_RS12935 or ECOLIN_RS01820 or ECOLIN_RS08090)
- Sulfoacetate [extracellular space] <=> Sulfoacetate [periplasm]. Sulfoaceate transport via diffusion (extracellular to periplasm), encoded by ECOLIN_RS01820 or ECOLIN_RS08090 or ECOLIN_RS12935 or ECOLIN_RS04920. MetaNetX MNXR104646. PROTEIN_ASSOCIATION:(ECOLIN_RS01820 or ECOLIN_RS08090 or ECOLIN_RS12935 or ECOLIN_RS04920)
- Nitric oxide [extracellular space] <=> Nitric oxide [periplasm]. Nitric oxide transport via diffusion (extracellular to periplasm), encoded by ECOLIN_RS08090 or ECOLIN_RS01820 or ECOLIN_RS04920 or ECOLIN_RS12935. MetaNetX MNXR101998. PROTEIN_ASSOCIATION:(ECOLIN_RS08090 or ECOLIN_RS01820 or ECOLIN_RS04920 or ECOLIN_RS12935)
- Nitrous oxide [extracellular space] <=> Nitrous oxide [periplasm]. Nitrious oxide transport via diffusion (extracellular to periplasm), encoded by ECOLIN_RS08090 or ECOLIN_RS01820 or ECOLIN_RS04920 or ECOLIN_RS12935. MetaNetX MNXR101797. PROTEIN_ASSOCIATION:(ECOLIN_RS08090 or ECOLIN_RS01820 or ECOLIN_RS04920 or ECOLIN_RS12935)
- Phenethylamine [extracellular space] <=> Phenethylamine [periplasm]. Phenethylamine transport via diffusion (extracellular to periplasm), encoded by ECOLIN_RS08090 or ECOLIN_RS01820 or ECOLIN_RS04920 or ECOLIN_RS12935. MetaNetX MNXR102462. PROTEIN_ASSOCIATION:(ECOLIN_RS08090 or ECOLIN_RS01820 or ECOLIN_RS04920 or ECOLIN_RS12935)
- Phenylacetaldehyde [extracellular space] <=> Phenylacetaldehyde [periplasm]. Phenethylacetaldehyde transport via diffusion (extracellular to periplasm), encoded by ECOLIN_RS08090 or ECOLIN_RS01820 or ECOLIN_RS04920 or ECOLIN_RS12935. MetaNetX MNXR102312. PROTEIN_ASSOCIATION:(ECOLIN_RS08090 or ECOLIN_RS01820 or ECOLIN_RS04920 or ECOLIN_RS12935)
- Hydrogen cyanide [extracellular space] <=> Hydrogen cyanide [periplasm]. Cyanide transport via diffusion (extracellular to periplasm), encoded by ECOLIN_RS08090 or ECOLIN_RS01820 or ECOLIN_RS04920 or ECOLIN_RS12935. MetaNetX MNXR96957. PROTEIN_ASSOCIATION:(ECOLIN_RS08090 or ECOLIN_RS01820 or ECOLIN_RS04920 or ECOLIN_RS12935)
- Sulfite [extracellular space] <=> Sulfite [periplasm]. Sulfite transport via diffusion (extracellular to periplasm), encoded by ECOLIN_RS08090 or ECOLIN_RS01820 or ECOLIN_RS04920 or ECOLIN_RS12935. MetaNetX MNXR104460. PROTEIN_ASSOCIATION:(ECOLIN_RS08090 or ECOLIN_RS01820 or ECOLIN_RS04920 or ECOLIN_RS12935)
- Thiocyanate [extracellular space] <=> Thiocyanate [periplasm]. Thiocyanate transport via diffusion (extracellular to periplasm), encoded by ECOLIN_RS08090 or ECOLIN_RS01820 or ECOLIN_RS04920 or ECOLIN_RS12935. MetaNetX MNXR104749. PROTEIN_ASSOCIATION:(ECOLIN_RS08090 or ECOLIN_RS01820 or ECOLIN_RS04920 or ECOLIN_RS12935)
- L-Methionine Sulfoxide [extracellular space] <=> L-Methionine Sulfoxide [periplasm]. L-methionine S-oxide diffusion (extracellular), encoded by ECOLIN_RS08090 or ECOLIN_RS01820 or ECOLIN_RS04920 or ECOLIN_RS12935. MetaNetX MNXR101483. PROTEIN_ASSOCIATION:(ECOLIN_RS08090 or ECOLIN_RS01820 or ECOLIN_RS04920 or ECOLIN_RS12935)
- L-methionine-R-sulfoxide [extracellular space] <=> L-methionine-R-sulfoxide [periplasm]. L-methionine R-oxide diffusion (extracellular), encoded by ECOLIN_RS08090 or ECOLIN_RS01820 or ECOLIN_RS04920 or ECOLIN_RS12935. MetaNetX MNXR101483. PROTEIN_ASSOCIATION:(ECOLIN_RS08090 or ECOLIN_RS01820 or ECOLIN_RS04920 or ECOLIN_RS12935)
- 3 UMP [extracellular space] <=> 3 UMP [periplasm]. 3UMP transport via diffusion (extracellular to periplasm), encoded by ECOLIN_RS08090 or ECOLIN_RS01820 or ECOLIN_RS04920 or ECOLIN_RS12935. MetaNetX MNXR94983. PROTEIN_ASSOCIATION:(ECOLIN_RS08090 or ECOLIN_RS01820 or ECOLIN_RS04920 or ECOLIN_RS12935)
- Guanosine 3 phosphate [extracellular space] <=> Guanosine 3 phosphate [periplasm]. 3GMP transport via diffusion (extracellular to periplasm), encoded by ECOLIN_RS08090 or ECOLIN_RS01820 or ECOLIN_RS04920 or ECOLIN_RS12935. MetaNetX MNXR94868. PROTEIN_ASSOCIATION:(ECOLIN_RS08090 or ECOLIN_RS01820 or ECOLIN_RS04920 or ECOLIN_RS12935)
- Dopamine [extracellular space] <=> Dopamine [periplasm]. Dopamine transport via diffusion (extracellular to periplasm), encoded by ECOLIN_RS08090 or ECOLIN_RS01820 or ECOLIN_RS04920 or ECOLIN_RS12935. MetaNetX MNXR97758. PROTEIN_ASSOCIATION:(ECOLIN_RS08090 or ECOLIN_RS01820 or ECOLIN_RS04920 or ECOLIN_RS12935)
- 4-Hydroxyphenylacetaldehyde [extracellular space] <=> 4-Hydroxyphenylacetaldehyde [periplasm]. 4-hydroxyphenylacetaldehyde transport via diffusion (extracellular to periplasm), encoded by ECOLIN_RS08090 or ECOLIN_RS01820 or ECOLIN_RS04920 or ECOLIN_RS12935. MetaNetX MNXR95017. PROTEIN_ASSOCIATION:(ECOLIN_RS08090 or ECOLIN_RS01820 or ECOLIN_RS04920 or ECOLIN_RS12935)
- Ethanolamine [extracellular space] <=> Ethanolamine [periplasm]. Ethanolamine transport via diffusion (extracellular), encoded by ECOLIN_RS08090 or ECOLIN_RS01820 or ECOLIN_RS04920 or ECOLIN_RS12935. MetaNetX MNXR97974. PROTEIN_ASSOCIATION:(ECOLIN_RS08090 or ECOLIN_RS01820 or ECOLIN_RS04920 or ECOLIN_RS12935)
- Glycerophosphoserine [extracellular space] <=> Glycerophosphoserine [periplasm]. Glycerophosphserine transport via diffusion (extracellular to periplasm), encoded by ECOLIN_RS08090 or ECOLIN_RS01820 or ECOLIN_RS04920 or ECOLIN_RS12935. MetaNetX MNXR99893. PROTEIN_ASSOCIATION:(ECOLIN_RS08090 or ECOLIN_RS01820 or ECOLIN_RS04920 or ECOLIN_RS12935)
- N-Acetyl-D-galactosamine 1-phosphate [extracellular space] <=> N-Acetyl-D-galactosamine 1-phosphate [periplasm]. N-acetyl-D-galactosamine 1-phosphate transport via diffusion (extracellular to periplasm), encoded by ECOLIN_RS08090 or ECOLIN_RS01820 or ECOLIN_RS04920 or ECOLIN_RS12935. MetaNetX MNXR95234. PROTEIN_ASSOCIATION:(ECOLIN_RS08090 or ECOLIN_RS01820 or ECOLIN_RS04920 or ECOLIN_RS12935)
- N-Acetyl-D-galactosamine [extracellular space] <=> N-Acetyl-D-galactosamine [periplasm]. N-acetyl-D-galactosamine transport via diffusion (extracellular to periplasm), encoded by ECOLIN_RS08090 or ECOLIN_RS01820 or ECOLIN_RS04920 or ECOLIN_RS12935. MetaNetX MNXR95244. PROTEIN_ASSOCIATION:(ECOLIN_RS08090 or ECOLIN_RS01820 or ECOLIN_RS04920 or ECOLIN_RS12935)
- D-Glucuronate 1-phosphate [extracellular space] <=> D-Glucuronate 1-phosphate [periplasm]. D-glucuronate 1-phosphate transport via diffusion (extracellular to periplasm), encoded by ECOLIN_RS08090 or ECOLIN_RS01820 or ECOLIN_RS04920 or ECOLIN_RS12935. MetaNetX MNXR100231. PROTEIN_ASSOCIATION:(ECOLIN_RS08090 or ECOLIN_RS01820 or ECOLIN_RS04920 or ECOLIN_RS12935)
- UDP-D-glucuronate [extracellular space] <=> UDP-D-glucuronate [periplasm]. UDP-D-glucuronate transport via diffusion (extracellular to periplasm), encoded by ECOLIN_RS08090 or ECOLIN_RS01820 or ECOLIN_RS04920 or ECOLIN_RS12935. MetaNetX MNXR105066. PROTEIN_ASSOCIATION:(ECOLIN_RS08090 or ECOLIN_RS01820 or ECOLIN_RS04920 or ECOLIN_RS12935)
- Isethionic acid [extracellular space] <=> Isethionic acid [periplasm]. Isethionate transport via diffusion (extracellular to periplasm), encoded by ECOLIN_RS08090 or ECOLIN_RS01820 or ECOLIN_RS04920 or ECOLIN_RS12935. MetaNetX MNXR100881. PROTEIN_ASSOCIATION:(ECOLIN_RS08090 or ECOLIN_RS01820 or ECOLIN_RS04920 or ECOLIN_RS12935)
- UDPglucose [extracellular space] <=> UDPglucose [periplasm]. UDPglucose transport via diffusion (extracellular to periplasm), encoded by ECOLIN_RS08090 or ECOLIN_RS01820 or ECOLIN_RS04920 or ECOLIN_RS12935. MetaNetX MNXR105071. PROTEIN_ASSOCIATION:(ECOLIN_RS08090 or ECOLIN_RS01820 or ECOLIN_RS04920 or ECOLIN_RS12935)
- UDPgalactose [extracellular space] <=> UDPgalactose [periplasm]. UDPgalactose transport via diffusion (extracellular to periplasm), encoded by ECOLIN_RS12935 or ECOLIN_RS04920 or ECOLIN_RS08090 or ECOLIN_RS01820. MetaNetX MNXR105061. PROTEIN_ASSOCIATION:(ECOLIN_RS12935 or ECOLIN_RS04920 or ECOLIN_RS08090 or ECOLIN_RS01820)
- N-Acetyl-D-glucosamine 1-phosphate [extracellular space] <=> N-Acetyl-D-glucosamine 1-phosphate [periplasm]. N-acetyl-D-glucosamine 1-phosphate transport via diffusion (extracellular to periplasm), encoded by ECOLIN_RS08090 or ECOLIN_RS01820 or ECOLIN_RS04920 or ECOLIN_RS12935. MetaNetX MNXR95246. PROTEIN_ASSOCIATION:(ECOLIN_RS08090 or ECOLIN_RS01820 or ECOLIN_RS04920 or ECOLIN_RS12935)
- UDP-N-acetyl-D-glucosamine [extracellular space] <=> UDP-N-acetyl-D-glucosamine [periplasm]. UDP-N-acetyl-D-glucosamine transport via diffusion (extracellular to periplasm), encoded by ECOLIN_RS08090 or ECOLIN_RS01820 or ECOLIN_RS04920 or ECOLIN_RS12935. MetaNetX MNXR105021. PROTEIN_ASSOCIATION:(ECOLIN_RS08090 or ECOLIN_RS01820 or ECOLIN_RS04920 or ECOLIN_RS12935)
- UDP-N-acetyl-D-galactosamine [extracellular space] <=> UDP-N-acetyl-D-galactosamine [periplasm]. UDP-N-acetyl-D-galactosamine transport via diffusion (extracellular to periplasm), encoded by ECOLIN_RS08090 or ECOLIN_RS01820 or ECOLIN_RS04920 or ECOLIN_RS12935. MetaNetX MNXR105046. PROTEIN_ASSOCIATION:(ECOLIN_RS08090 or ECOLIN_RS01820 or ECOLIN_RS04920 or ECOLIN_RS12935)
- Methanesulfonate [extracellular space] <=> Methanesulfonate [periplasm]. Methanesulfonate transport via diffusion (extracellular to periplasm), encoded by ECOLIN_RS08090 or ECOLIN_RS01820 or ECOLIN_RS04920 or ECOLIN_RS12935. MetaNetX MNXR101742. PROTEIN_ASSOCIATION:(ECOLIN_RS08090 or ECOLIN_RS01820 or ECOLIN_RS04920 or ECOLIN_RS12935)
- Glycerol 2-phosphate [extracellular space] <=> Glycerol 2-phosphate [periplasm]. Glycerol-2-phosphate transport via diffusion (extracellular to periplasm), encoded by ECOLIN_RS08090 or ECOLIN_RS01820 or ECOLIN_RS04920 or ECOLIN_RS12935. MetaNetX MNXR100319. PROTEIN_ASSOCIATION:(ECOLIN_RS08090 or ECOLIN_RS01820 or ECOLIN_RS04920 or ECOLIN_RS12935)
- O-Phospho-L-serine [extracellular space] <=> O-Phospho-L-serine [periplasm]. Phospho-L-serine transport via diffusion (extracellular to periplasm), encoded by ECOLIN_RS08090 or ECOLIN_RS01820 or ECOLIN_RS04920 or ECOLIN_RS12935. MetaNetX MNXR103246. PROTEIN_ASSOCIATION:(ECOLIN_RS08090 or ECOLIN_RS01820 or ECOLIN_RS04920 or ECOLIN_RS12935)
- Alpha-D-Ribose 5-phosphate [extracellular space] <=> Alpha-D-Ribose 5-phosphate [periplasm]. Ribose 5-phosphate transport via diffusion (extracellular to periplasm), encoded by ECOLIN_RS08090 or ECOLIN_RS01820 or ECOLIN_RS04920 or ECOLIN_RS12935. MetaNetX MNXR103411. PROTEIN_ASSOCIATION:(ECOLIN_RS08090 or ECOLIN_RS01820 or ECOLIN_RS04920 or ECOLIN_RS12935)
- L-Threonine O-3-phosphate [extracellular space] <=> L-Threonine O-3-phosphate [periplasm]. Phospho-L-threonine transport via diffusion (extracellular to periplasm), encoded by ECOLIN_RS08090 or ECOLIN_RS01820 or ECOLIN_RS04920 or ECOLIN_RS12935. MetaNetX MNXR104845. PROTEIN_ASSOCIATION:(ECOLIN_RS08090 or ECOLIN_RS01820 or ECOLIN_RS04920 or ECOLIN_RS12935)
- Phosphotyrosine [extracellular space] <=> Phosphotyrosine [periplasm]. Phopho-L-tyrosine transport via diffusion (extracellular to periplasm), encoded by ECOLIN_RS08090 or ECOLIN_RS01820 or ECOLIN_RS04920 or ECOLIN_RS12935. MetaNetX MNXR104999. PROTEIN_ASSOCIATION:(ECOLIN_RS08090 or ECOLIN_RS01820 or ECOLIN_RS04920 or ECOLIN_RS12935)
- Citrate [extracellular space] <=> Citrate [periplasm]. Citrate transport via diffusion (extracellular to periplasm), encoded by ECOLIN_RS08090 or ECOLIN_RS01820 or ECOLIN_RS04920 or ECOLIN_RS12935. MetaNetX MNXR96756. PROTEIN_ASSOCIATION:(ECOLIN_RS08090 or ECOLIN_RS01820 or ECOLIN_RS04920 or ECOLIN_RS12935)
- N-Acetyl-D-glucosamine [extracellular space] <=> N-Acetyl-D-glucosamine [periplasm]. N-Acetyl-D-glucosamine transport via diffusion (extracellular to periplasm), encoded by ECOLIN_RS08090 or ECOLIN_RS01820 or ECOLIN_RS04920 or ECOLIN_RS12935. MetaNetX MNXR95252. PROTEIN_ASSOCIATION:(ECOLIN_RS08090 or ECOLIN_RS01820 or ECOLIN_RS04920 or ECOLIN_RS12935)
- D-Glucose 6-phosphate [extracellular space] <=> D-Glucose 6-phosphate [periplasm]. Glucose 6-phosphate transport via diffusion (extracellular to periplasm), encoded by ECOLIN_RS08090 or ECOLIN_RS01820 or ECOLIN_RS04920 or ECOLIN_RS12935. MetaNetX MNXR99915. PROTEIN_ASSOCIATION:(ECOLIN_RS08090 or ECOLIN_RS01820 or ECOLIN_RS04920 or ECOLIN_RS12935)
- Molybdate [extracellular space] <=> Molybdate [periplasm]. Molybdate transport via diffusion (extracellular to periplasm), encoded by ECOLIN_RS08090 or ECOLIN_RS01820 or ECOLIN_RS04920 or ECOLIN_RS12935. MetaNetX MNXR101690. PROTEIN_ASSOCIATION:(ECOLIN_RS08090 or ECOLIN_RS01820 or ECOLIN_RS04920 or ECOLIN_RS12935)
- Nickel [extracellular space] <=> Nickel [periplasm]. Nickel transport via diffusion (extracellular to periplasm), encoded by ECOLIN_RS08090 or ECOLIN_RS01820 or ECOLIN_RS04920 or ECOLIN_RS12935. MetaNetX MNXR101958. PROTEIN_ASSOCIATION:(ECOLIN_RS08090 or ECOLIN_RS01820 or ECOLIN_RS04920 or ECOLIN_RS12935)
- Hydrogen peroxide [extracellular space] <=> Hydrogen peroxide [periplasm]. Hydrogen peroxide transport via diffusion (external), encoded by ECOLIN_RS08090 or ECOLIN_RS01820 or ECOLIN_RS04920 or ECOLIN_RS12935. MetaNetX MNXR98640. PROTEIN_ASSOCIATION:(ECOLIN_RS08090 or ECOLIN_RS01820 or ECOLIN_RS04920 or ECOLIN_RS12935)
- Adenine [extracellular space] <=> Adenine [periplasm]. Adenine transport via diffusion (extracellular to periplasm), encoded by ECOLIN_RS08090 or ECOLIN_RS01820 or ECOLIN_RS04920 or ECOLIN_RS12935. MetaNetX MNXR95445. PROTEIN_ASSOCIATION:(ECOLIN_RS08090 or ECOLIN_RS01820 or ECOLIN_RS04920 or ECOLIN_RS12935)
- Agmatine [extracellular space] <=> Agmatine [periplasm]. Agmatine transport via diffusion (extracellular to periplasm), encoded by ECOLIN_RS08090 or ECOLIN_RS01820 or ECOLIN_RS04920 or ECOLIN_RS12935. MetaNetX MNXR95556. PROTEIN_ASSOCIATION:(ECOLIN_RS08090 or ECOLIN_RS01820 or ECOLIN_RS04920 or ECOLIN_RS12935)
- L-Alanine [extracellular space] <=> L-Alanine [periplasm]. L-alanine transport via diffusion (extracellular to periplasm), encoded by ECOLIN_RS12935 or ECOLIN_RS01820 or ECOLIN_RS08090 or ECOLIN_RS04920. MetaNetX MNXR95706. PROTEIN_ASSOCIATION:(ECOLIN_RS12935 or ECOLIN_RS01820 or ECOLIN_RS08090 or ECOLIN_RS04920)
- Beta-Alanine [extracellular space] <=> Beta-Alanine [periplasm]. Beta-alanine transport via diffusion (extracellular to periplasm), encoded by ECOLIN_RS08090 or ECOLIN_RS01820 or ECOLIN_RS04920 or ECOLIN_RS12935. MetaNetX MNXR95682. PROTEIN_ASSOCIATION:(ECOLIN_RS08090 or ECOLIN_RS01820 or ECOLIN_RS04920 or ECOLIN_RS12935)
- D-Alanine [extracellular space] <=> D-Alanine [periplasm]. D-Alanine transport via diffusion (extracellular to periplasm), encoded by ECOLIN_RS08090 or ECOLIN_RS01820 or ECOLIN_RS04920 or ECOLIN_RS12935. MetaNetX MNXR95702. PROTEIN_ASSOCIATION:(ECOLIN_RS08090 or ECOLIN_RS01820 or ECOLIN_RS04920 or ECOLIN_RS12935)
- AMP [extracellular space] <=> AMP [periplasm]. AMP transport via diffusion (extracellular to periplasm), encoded by ECOLIN_RS04920 or ECOLIN_RS12935 or ECOLIN_RS01820 or ECOLIN_RS08090. MetaNetX MNXR95830. PROTEIN_ASSOCIATION:(ECOLIN_RS04920 or ECOLIN_RS12935 or ECOLIN_RS01820 or ECOLIN_RS08090)
- L-Arabinose [extracellular space] <=> L-Arabinose [periplasm]. L-arabinose transport via diffusion (extracellular to periplasm), encoded by ECOLIN_RS08090 or ECOLIN_RS01820 or ECOLIN_RS04920 or ECOLIN_RS12935. MetaNetX MNXR95913. PROTEIN_ASSOCIATION:(ECOLIN_RS08090 or ECOLIN_RS01820 or ECOLIN_RS04920 or ECOLIN_RS12935)
- L-Arginine [extracellular space] <=> L-Arginine [periplasm]. L-arginine transport via diffusion (extracellular to periplasm), encoded by ECOLIN_RS08090 or ECOLIN_RS01820 or ECOLIN_RS04920 or ECOLIN_RS12935. MetaNetX MNXR95951. PROTEIN_ASSOCIATION:(ECOLIN_RS08090 or ECOLIN_RS01820 or ECOLIN_RS04920 or ECOLIN_RS12935)
- L-Ascorbate [extracellular space] <=> L-Ascorbate [periplasm]. L-ascorbate transport via diffusion (extracellular to periplasm), encoded by ECOLIN_RS08090 or ECOLIN_RS01820 or ECOLIN_RS04920 or ECOLIN_RS12935. MetaNetX MNXR96048. PROTEIN_ASSOCIATION:(ECOLIN_RS08090 or ECOLIN_RS01820 or ECOLIN_RS04920 or ECOLIN_RS12935)
- S-Methyl-L-methionine [extracellular space] <=> S-Methyl-L-methionine [periplasm]. S-methyl-L-methionine transport via diffusion (extracellular to periplasm), encoded by ECOLIN_RS08090 or ECOLIN_RS01820 or ECOLIN_RS04920 or ECOLIN_RS12935. MetaNetX MNXR101659. PROTEIN_ASSOCIATION:(ECOLIN_RS08090 or ECOLIN_RS01820 or ECOLIN_RS04920 or ECOLIN_RS12935)
- Iron (Fe3+) [extracellular space] <=> Iron (Fe3+) [periplasm]. Iron (III) transport via diffusion (extracellular to periplasm), encoded by ECOLIN_RS08090 or ECOLIN_RS01820 or ECOLIN_RS04920 or ECOLIN_RS12935. MetaNetX MNXR99522. PROTEIN_ASSOCIATION:(ECOLIN_RS08090 or ECOLIN_RS01820 or ECOLIN_RS04920 or ECOLIN_RS12935)
- Magnesium [extracellular space] <=> Magnesium [periplasm]. Magnesium (Mg+2) transport via diffusion (extracellular to periplasm), encoded by ECOLIN_RS08090 or ECOLIN_RS01820 or ECOLIN_RS04920 or ECOLIN_RS12935. MetaNetX MNXR101507. PROTEIN_ASSOCIATION:(ECOLIN_RS08090 or ECOLIN_RS01820 or ECOLIN_RS04920 or ECOLIN_RS12935)
- Zinc [extracellular space] <=> Zinc [periplasm]. Zinc (Zn+2) transport via diffusion (extracellular to periplasm), encoded by ECOLIN_RS08090 or ECOLIN_RS01820 or ECOLIN_RS04920 or ECOLIN_RS12935. MetaNetX MNXR105280. PROTEIN_ASSOCIATION:(ECOLIN_RS08090 or ECOLIN_RS01820 or ECOLIN_RS04920 or ECOLIN_RS12935)
- Cadmium [extracellular space] <=> Cadmium [periplasm]. Cadmium (Cd+2) transport via diffusion (extracellular to periplasm), encoded by ECOLIN_RS08090 or ECOLIN_RS01820 or ECOLIN_RS04920 or ECOLIN_RS12935. MetaNetX MNXR96499. PROTEIN_ASSOCIATION:(ECOLIN_RS08090 or ECOLIN_RS01820 or ECOLIN_RS04920 or ECOLIN_RS12935)
- Arsenite [extracellular space] <=> Arsenite [periplasm]. Arsenite transport via diffusion (extracellular to periplasm), encoded by ECOLIN_RS08090 or ECOLIN_RS01820 or ECOLIN_RS04920 or ECOLIN_RS12935. MetaNetX MNXR96073. PROTEIN_ASSOCIATION:(ECOLIN_RS08090 or ECOLIN_RS01820 or ECOLIN_RS04920 or ECOLIN_RS12935)
- 2(alpha-D-Mannosyl)-D-glycerate [extracellular space] <=> 2(alpha-D-Mannosyl)-D-glycerate [periplasm]. 2-O-alpha-mannosyl-D-glycerate transport via diffusion (extracellular to periplasm), encoded by ECOLIN_RS08090 or ECOLIN_RS01820 or ECOLIN_RS04920 or ECOLIN_RS12935. MetaNetX MNXR101395. PROTEIN_ASSOCIATION:(ECOLIN_RS08090 or ECOLIN_RS01820 or ECOLIN_RS04920 or ECOLIN_RS12935)
- D-Fructuronate [extracellular space] <=> D-Fructuronate [periplasm]. D-fructuronate transport via diffusion (extracellular), encoded by ECOLIN_RS08090 or ECOLIN_RS01820 or ECOLIN_RS04920 or ECOLIN_RS12935. MetaNetX MNXR99659. PROTEIN_ASSOCIATION:(ECOLIN_RS08090 or ECOLIN_RS01820 or ECOLIN_RS04920 or ECOLIN_RS12935)
- (R)-Glycerate [extracellular space] <=> (R)-Glycerate [periplasm]. D-glycerate transport via diffusion (extracellular to periplasm), encoded by ECOLIN_RS08090 or ECOLIN_RS01820 or ECOLIN_RS04920 or ECOLIN_RS12935. MetaNetX MNXR100323. PROTEIN_ASSOCIATION:(ECOLIN_RS08090 or ECOLIN_RS01820 or ECOLIN_RS04920 or ECOLIN_RS12935)
- Co2+ [extracellular space] <=> Co2+ [periplasm]. Cobalt (Co+2) transport via diffusion (extracellular to periplasm), encoded by ECOLIN_RS08090 or ECOLIN_RS01820 or ECOLIN_RS04920 or ECOLIN_RS12935. MetaNetX MNXR96821. PROTEIN_ASSOCIATION:(ECOLIN_RS08090 or ECOLIN_RS01820 or ECOLIN_RS04920 or ECOLIN_RS12935)
- DIMP C10H12N4O7P [extracellular space] <=> DIMP C10H12N4O7P [periplasm]. DIMP transport via diffusion (extracellular to periplasm), encoded by ECOLIN_RS08090 or ECOLIN_RS01820 or ECOLIN_RS04920 or ECOLIN_RS12935. MetaNetX MNXR97463. PROTEIN_ASSOCIATION:(ECOLIN_RS08090 or ECOLIN_RS01820 or ECOLIN_RS04920 or ECOLIN_RS12935)
- Xanthosine [extracellular space] <=> Xanthosine [periplasm]. Xanthosine transport via diffusion (extracellular to periplasm), encoded by ECOLIN_RS08090 or ECOLIN_RS01820 or ECOLIN_RS04920 or ECOLIN_RS12935. MetaNetX MNXR105247. PROTEIN_ASSOCIATION:(ECOLIN_RS08090 or ECOLIN_RS01820 or ECOLIN_RS04920 or ECOLIN_RS12935)
- Mercury charged 2 [extracellular space] <=> Mercury charged 2 [periplasm]. Mercury (Hg+2) transport via diffusion (extracellular to periplasm), encoded by ECOLIN_RS08090 or ECOLIN_RS01820 or ECOLIN_RS04920 or ECOLIN_RS12935. MetaNetX MNXR100625. PROTEIN_ASSOCIATION:(ECOLIN_RS08090 or ECOLIN_RS01820 or ECOLIN_RS04920 or ECOLIN_RS12935)
- Dihydroxyacetone [extracellular space] <=> Dihydroxyacetone [periplasm]. Dihydroxyacetone transport via diffusion (extracellular to periplasm), encoded by ECOLIN_RS08090 or ECOLIN_RS01820 or ECOLIN_RS04920 or ECOLIN_RS12935. MetaNetX MNXR97367. PROTEIN_ASSOCIATION:(ECOLIN_RS08090 or ECOLIN_RS01820 or ECOLIN_RS04920 or ECOLIN_RS12935)
- Ethanol [extracellular space] <=> Ethanol [periplasm]. Ethanol transport via diffusion (extracellular to periplasm), encoded by ECOLIN_RS08090 or ECOLIN_RS01820 or ECOLIN_RS04920 or ECOLIN_RS12935. MetaNetX MNXR97980. PROTEIN_ASSOCIATION:(ECOLIN_RS08090 or ECOLIN_RS01820 or ECOLIN_RS04920 or ECOLIN_RS12935)
- Acetoacetate [extracellular space] <=> Acetoacetate [periplasm]. Acetoacetate transport via diffusion (extracellular to periplasm), encoded by ECOLIN_RS08090 or ECOLIN_RS01820 or ECOLIN_RS04920 or ECOLIN_RS12935. MetaNetX MNXR95208. PROTEIN_ASSOCIATION:(ECOLIN_RS08090 or ECOLIN_RS01820 or ECOLIN_RS04920 or ECOLIN_RS12935)
- Hydrogen sulfide [extracellular space] <=> Hydrogen sulfide [periplasm]. H2s transport via diffusion (extracellular to periplasm), encoded by ECOLIN_RS01820 or ECOLIN_RS08090 or ECOLIN_RS12935 or ECOLIN_RS04920. MetaNetX MNXR100494. PROTEIN_ASSOCIATION:(ECOLIN_RS01820 or ECOLIN_RS08090 or ECOLIN_RS12935 or ECOLIN_RS04920)